# Cardiolipin Biosynthesis CL(16:0/18:4(6Z,9Z,12Z,15Z)/18:4(6Z,9Z,12Z,15Z)/16:1(9Z)) (SMP0281101)

Organism: Mus musculus
Category: Metabolite Pathway / Metabolic

## Summary
Cardiolipin (CL) is an important component of the inner mitochondrial membrane where it constitutes about 20% of the total lipid composition. It is essential for the optimal function of numerous enzymes that are involved in mitochondrial energy metabolism (Wikipedia). Cardiolipin biosynthesis occurs mainly in the mitochondria, but there also exists an alternative synthesis route for CDP-diacylglycerol that takes place in the endoplasmic reticulum. This second route may supplement this pathway. All membrane-localized enzymes are coloured dark green in the image. First, dihydroxyacetone phosphate (or glycerone phosphate) from glycolysis is used by the cytosolic enzyme glycerol-3-phosphate dehydrogenase [NAD(+)] to synthesize sn-glycerol 3-phosphate. Second, the mitochondrial outer membrane enzyme glycerol-3-phosphate acyltransferase esterifies an acyl-group to the sn-1 position of sn-glycerol 3-phosphate to form 1-acyl-sn-glycerol 3-phosphate (lysophosphatidic acid or LPA). Third, the enzyme 1-acyl-sn-glycerol-3-phosphate acyltransferase converts LPA into phosphatidic acid (PA or 1,2-diacyl-sn-glycerol 3-phosphate) by esterifying an acyl-group to the sn-2 position of the glycerol backbone. PA is then transferred to the inner mitochondrial membrane to continue cardiolipin synthesis. Fourth, magnesium-dependent phosphatidate cytidylyltransferase catalyzes the conversion of PA into CDP-diacylglycerol. Fifth, CDP-diacylglycerol--glycerol-3-phosphate 3-phosphatidyltransferase synthesizes phosphatidylglycerophosphate (PGP). Sixth, phosphatidylglycerophosphatase and protein-tyrosine phosphatase dephosphorylates PGP to form phosphatidylglycerol (PG). Last, cardiolipin synthase catalyzes the synthesis of cardiolipin by transferring a phosphatidyl group from a second CDP-diacylglycerol to PG. It requires a divalent metal cation cofactor.

## References
PMID 3027100, PMID 3755721, PMID 3015943, PMID 1721057, PMID 16682971, PMID 16141072